Cardiolipin Biosynthesis CL(18:4(6Z,9Z,12Z,15Z)/18:2(9Z,12Z)/20:5(5Z,8Z,11Z,14Z,17Z)/22:5(4Z,7Z,10Z,13Z,16Z)) (SMP0298070)

Organism: Mus musculus
Category: Metabolite Pathway / Metabolic

Description:
Cardiolipin (CL) is an important component of the inner mitochondrial membrane where it constitutes about 20% of the total lipid composition. It is essential for the optimal function of numerous enzymes that are involved in mitochondrial energy metabolism (Wikipedia). Cardiolipin biosynthesis occurs mainly in the mitochondria, but there also exists an alternative synthesis route for CDP-diacylglycerol that takes place in the endoplasmic reticulum. This second route may supplement this pathway. All membrane-localized enzymes are coloured dark green in the image. First, dihydroxyacetone phosphate (or glycerone phosphate) from glycolysis is used by the cytosolic enzyme glycerol-3-phosphate dehydrogenase [NAD(+)] to synthesize sn-glycerol 3-phosphate. Second, the mitochondrial outer membrane enzyme glycerol-3-phosphate acyltransferase esterifies an acyl-group to the sn-1 position of sn-glycerol 3-phosphate to form 1-acyl-sn-glycerol 3-phosphate (lysophosphatidic acid or LPA). Third, the enzyme 1-acyl-sn-glycerol-3-phosphate acyltransferase converts LPA into phosphatidic acid (PA or 1,2-diacyl-sn-glycerol 3-phosphate) by esterifying an acyl-group to the sn-2 position of the glycerol backbone. PA is then transferred to the inner mitochondrial membrane to continue cardiolipin synthesis. Fourth, magnesium-dependent phosphatidate cytidylyltransferase catalyzes the conversion of PA into CDP-diacylglycerol. Fifth, CDP-diacylglycerol--glycerol-3-phosphate 3-phosphatidyltransferase synthesizes phosphatidylglycerophosphate (PGP). Sixth, phosphatidylglycerophosphatase and protein-tyrosine phosphatase dephosphorylates PGP to form phosphatidylglycerol (PG). Last, cardiolipin synthase catalyzes the synthesis of cardiolipin by transferring a phosphatidyl group from a second CDP-diacylglycerol to PG. It requires a divalent metal cation cofactor.

References:
PMID 3027100, PMID 3755721, PMID 3015943, PMID 1721057, PMID 16682971, PMID 16141072